One subsystem of Methanosarcina_barkeri_str._fusaro_SEED_model (yw595/SEED), a genome-scale metabolic model of Methanosarcina barkeri str. Fusaro: 4 reactions and 6 genes.
The model file names no subsystems; reactions are grouped by the subsystem or pathway that their identifiers have in BiGG, VMH, KEGG or MetaCyc, so a group may be only a fragment of its pathway.

- L-Malate <-> H2O + Fumarate in the cytosol. (S)-Malate hydro-lyase (EC 4.2.1.2), encoded by MBd3274or(MBd0953andMBd0954).
- NAD + L-Malate <-> NADH + Oxaloacetate + H+ in the cytosol. (S)-malate:NAD+ oxidoreductase (EC 1.1.1.299, 1.1.1.37), encoded by (MBd3188) or (MBd1031).
- H2O + Acetyl-CoA + Oxaloacetate -> CoA + H+ + Citrate in the cytosol. Citrate oxaloacetate-lyase ((pro-3S)-CH2COO- -> acetyl-CoA) (EC 2.3.3.3), encoded by MBd4323.
- ATP + Pyruvate + H2CO3 -> ADP + Phosphate + Oxaloacetate + H+ in the cytosol. Pyruvate:carbon-dioxide ligase (ADP-forming) (EC 6.4.1.1), encoded by MBd3657andMBd3656.

Subsystem: Citrate cycle (TCA cycle)